Butanoate metabolism in Streptococcus pyogenes
Subsystem of 1314.999 (emmamglass/PATHGENN), a genome-scale metabolic model of Streptococcus pyogenes. It holds 6 reactions and 6 genes.
The model file names no subsystems; reactions are grouped by the subsystem or pathway that their identifiers have in BiGG, VMH, KEGG or MetaCyc, so a group may be only a fragment of its pathway.
Identifiers like spm:spyM18_0709 are KEGG genes, often of other species, which seem to stand in for this genome's matching genes.

1. (S,S)-Butane-2,3-diol:NAD+ oxidoreductase (rxn01686_c), EC 1.1.1.76
   (S,S)-2,3-Butanediol + NAD <=> NADH + H+ + ACTN  (cytosol)
   Genes: spm:spyM18_0709

2. Acetoin:NAD+ oxidoreductase (rxn01685_c), EC 1.1.1.-, 1.1.1.304, 1.1.1.5
   ACTN + NAD <=> DTYL + NADH + H+  (cytosol)
   Genes: spm:spyM18_0709

3. (R)-Acetoin:NAD+ oxidoreductase (rxn15373_c), EC 1.1.1.303
   (-)-acetoin + NAD <=> NADH + H+ + DTYL  (cytosol)
   Genes: spm:spyM18_0709

4. (R,R)-Butane-2,3-diol:NAD+ oxidoreductase (rxn02112_c), EC 1.1.1.4
   BDOH + NAD <=> NADH + H+ + ACTN  (cytosol)
   Genes: spm:spyM18_0709

5. butanal dehydrogenase (rxn34627_c), EC 1.2.1.10, 1.2.1.57, 1.2.1.87
   Butanal + NAD + CoA <=> NADH + H+ + Butyryl-CoA  (cytosol)
   Genes: spa:M6_Spy0088

6. Butanoyl-CoA:acetate CoA-transferase (rxn00875_c), EC 2.8.3.8
   Butyryl-CoA + Acetate <=> Butyrate + Acetyl-CoA  (cytosol)
   Genes: stg:MGAS15252_1241 or spg:SpyM3_0109 or sph:MGAS10270_Spy1463 or spy:SPy_0142

Genes: stg:MGAS15252_1241, spg:SpyM3_0109, sph:MGAS10270_Spy1463, spy:SPy_0142, spm:spyM18_0709, spa:M6_Spy0088